Reactions with no subsystem in an organism or community that the file does not name (part 14 of 21)
Subsystem of model (LoLab-MSM/anrm), a genome-scale metabolic model of an organism or community that the file does not name. It holds 1654 reactions.

1086. r1071
   RIP1(bDD=1, btraf=3, bRHIM=2, bMLKL=None, state='unmod') ._br_RIP3(bRHIM=2, state='unmod') ._br_TNFR1(blig=None, bDD=4) ._br_TRADD(bDD1=4, bDD2=1) ._br_TRAF(brip=3, bciap=5, zfinger=None) ._br_cIAP(btraf=5) + CYLD(btraf=None, state='T') <=> CYLD(btraf=1, state='T') ._br_RIP1(bDD=2, btraf=4, bRHIM=3, bMLKL=None, state='unmod') ._br_RIP3(bRHIM=3, state='unmod') ._br_TNFR1(blig=None, bDD=5) ._br_TRADD(bDD1=5, bDD2=2) ._br_TRAF(brip=4, bciap=6, zfinger=1) ._br_cIAP(btraf=6)  (default)

1087. r1177
   cIAP(btraf=None) + CYLD(btraf=1, state='T') ._br_RIP1(bDD=2, btraf=4, bRHIM=3, bMLKL=None, state='unmod') ._br_RIP3(bRHIM=3, state='unmod') ._br_TNFR1(blig=None, bDD=5) ._br_TRADD(bDD1=5, bDD2=2) ._br_TRAF(brip=4, bciap=None, zfinger=1) <=> CYLD(btraf=1, state='T') ._br_RIP1(bDD=2, btraf=4, bRHIM=3, bMLKL=None, state='unmod') ._br_RIP3(bRHIM=3, state='unmod') ._br_TNFR1(blig=None, bDD=5) ._br_TRADD(bDD1=5, bDD2=2) ._br_TRAF(brip=4, bciap=6, zfinger=1) ._br_cIAP(btraf=6)  (default)

1088. r1297
   FADD(bDD=None, bDED1=None, bDED2=None) + CYLD(btraf=1, state='T') ._br_RIP1(bDD=2, btraf=4, bRHIM=3, bMLKL=None, state='unmod') ._br_RIP3(bRHIM=3, state='unmod') ._br_TNFR1(blig=None, bDD=5) ._br_TRADD(bDD1=5, bDD2=2) ._br_TRAF(brip=4, bciap=6, zfinger=1) ._br_cIAP(btraf=6) => TNFR1(blig=None, bDD=1) ._br_TRADD(bDD1=1, bDD2=None) + FADD(bDD=1, bDED1=None, bDED2=None) ._br_RIP1(bDD=1, btraf=None, bRHIM=2, bMLKL=None, state='unmod') ._br_RIP3(bRHIM=2, state='unmod') + CYLD(btraf=1, state='T') ._br_TRAF(brip=None, bciap=2, zfinger=1) ._br_cIAP(btraf=2)  (default)

1089. r1298
   FADD(bDD=None, bDED1=1, bDED2=2) ._br_flip_L(bDED=2) ._br_proC8(bDED=1) + CYLD(btraf=1, state='T') ._br_RIP1(bDD=2, btraf=4, bRHIM=3, bMLKL=None, state='unmod') ._br_RIP3(bRHIM=3, state='unmod') ._br_TNFR1(blig=None, bDD=5) ._br_TRADD(bDD1=5, bDD2=2) ._br_TRAF(brip=4, bciap=6, zfinger=1) ._br_cIAP(btraf=6) => TNFR1(blig=None, bDD=1) ._br_TRADD(bDD1=1, bDD2=None) + FADD(bDD=1, bDED1=2, bDED2=3) ._br_RIP1(bDD=1, btraf=None, bRHIM=4, bMLKL=None, state='unmod') ._br_RIP3(bRHIM=4, state='unmod') ._br_flip_L(bDED=3) ._br_proC8(bDED=2) + CYLD(btraf=1, state='T') ._br_TRAF(brip=None, bciap=2, zfinger=1) ._br_cIAP(btraf=2)  (default)

1090. r1299
   FADD(bDD=None, bDED1=1, bDED2=2) ._br_flip_L(bDED=1) ._br_proC8(bDED=2) + CYLD(btraf=1, state='T') ._br_RIP1(bDD=2, btraf=4, bRHIM=3, bMLKL=None, state='unmod') ._br_RIP3(bRHIM=3, state='unmod') ._br_TNFR1(blig=None, bDD=5) ._br_TRADD(bDD1=5, bDD2=2) ._br_TRAF(brip=4, bciap=6, zfinger=1) ._br_cIAP(btraf=6) => TNFR1(blig=None, bDD=1) ._br_TRADD(bDD1=1, bDD2=None) + FADD(bDD=1, bDED1=2, bDED2=3) ._br_RIP1(bDD=1, btraf=None, bRHIM=4, bMLKL=None, state='unmod') ._br_RIP3(bRHIM=4, state='unmod') ._br_flip_L(bDED=2) ._br_proC8(bDED=3) + CYLD(btraf=1, state='T') ._br_TRAF(brip=None, bciap=2, zfinger=1) ._br_cIAP(btraf=2)  (default)

1091. r1300
   FADD(bDD=None, bDED1=1, bDED2=2) ._br_proC8(bDED=2) ._br_proC8(bDED=1) + CYLD(btraf=1, state='T') ._br_RIP1(bDD=2, btraf=4, bRHIM=3, bMLKL=None, state='unmod') ._br_RIP3(bRHIM=3, state='unmod') ._br_TNFR1(blig=None, bDD=5) ._br_TRADD(bDD1=5, bDD2=2) ._br_TRAF(brip=4, bciap=6, zfinger=1) ._br_cIAP(btraf=6) => TNFR1(blig=None, bDD=1) ._br_TRADD(bDD1=1, bDD2=None) + FADD(bDD=1, bDED1=2, bDED2=3) ._br_RIP1(bDD=1, btraf=None, bRHIM=4, bMLKL=None, state='unmod') ._br_RIP3(bRHIM=4, state='unmod') ._br_proC8(bDED=3) ._br_proC8(bDED=2) + CYLD(btraf=1, state='T') ._br_TRAF(brip=None, bciap=2, zfinger=1) ._br_cIAP(btraf=2)  (default)

1092. r1434
   CYLD(btraf=1, state='T') ._br_RIP1(bDD=2, btraf=4, bRHIM=3, bMLKL=None, state='unmod') ._br_RIP3(bRHIM=3, state='unmod') ._br_TNFR1(blig=None, bDD=5) ._br_TRADD(bDD1=5, bDD2=2) ._br_TRAF(brip=4, bciap=6, zfinger=1) ._br_cIAP(btraf=6) => CYLD(btraf=1, state='T') ._br_RIP1(bDD=2, btraf=4, bRHIM=3, bMLKL=None, state='unmod') ._br_RIP3(bRHIM=3, state='po4') ._br_TNFR1(blig=None, bDD=5) ._br_TRADD(bDD1=5, bDD2=2) ._br_TRAF(brip=4, bciap=6, zfinger=1) ._br_cIAP(btraf=6)  (default)

1093. r1083
   RIP1(bDD=1, btraf=3, bRHIM=2, bMLKL=None, state='unmod') ._br_RIP3(bRHIM=2, state='po4') ._br_TNFR1(blig=None, bDD=4) ._br_TRADD(bDD1=4, bDD2=1) ._br_TRAF(brip=3, bciap=5, zfinger=None) ._br_cIAP(btraf=5) + CYLD(btraf=None, state='T') <=> CYLD(btraf=1, state='T') ._br_RIP1(bDD=2, btraf=4, bRHIM=3, bMLKL=None, state='unmod') ._br_RIP3(bRHIM=3, state='po4') ._br_TNFR1(blig=None, bDD=5) ._br_TRADD(bDD1=5, bDD2=2) ._br_TRAF(brip=4, bciap=6, zfinger=1) ._br_cIAP(btraf=6)  (default)

1094. r1182
   cIAP(btraf=None) + CYLD(btraf=1, state='T') ._br_RIP1(bDD=2, btraf=4, bRHIM=3, bMLKL=None, state='unmod') ._br_RIP3(bRHIM=3, state='po4') ._br_TNFR1(blig=None, bDD=5) ._br_TRADD(bDD1=5, bDD2=2) ._br_TRAF(brip=4, bciap=None, zfinger=1) <=> CYLD(btraf=1, state='T') ._br_RIP1(bDD=2, btraf=4, bRHIM=3, bMLKL=None, state='unmod') ._br_RIP3(bRHIM=3, state='po4') ._br_TNFR1(blig=None, bDD=5) ._br_TRADD(bDD1=5, bDD2=2) ._br_TRAF(brip=4, bciap=6, zfinger=1) ._br_cIAP(btraf=6)  (default)

1095. r1329
   FADD(bDD=None, bDED1=None, bDED2=None) + CYLD(btraf=1, state='T') ._br_RIP1(bDD=2, btraf=4, bRHIM=3, bMLKL=None, state='unmod') ._br_RIP3(bRHIM=3, state='po4') ._br_TNFR1(blig=None, bDD=5) ._br_TRADD(bDD1=5, bDD2=2) ._br_TRAF(brip=4, bciap=6, zfinger=1) ._br_cIAP(btraf=6) => TNFR1(blig=None, bDD=1) ._br_TRADD(bDD1=1, bDD2=None) + FADD(bDD=1, bDED1=None, bDED2=None) ._br_RIP1(bDD=1, btraf=None, bRHIM=2, bMLKL=None, state='unmod') ._br_RIP3(bRHIM=2, state='po4') + CYLD(btraf=1, state='T') ._br_TRAF(brip=None, bciap=2, zfinger=1) ._br_cIAP(btraf=2)  (default)

1096. r1330
   FADD(bDD=None, bDED1=1, bDED2=2) ._br_flip_L(bDED=2) ._br_proC8(bDED=1) + CYLD(btraf=1, state='T') ._br_RIP1(bDD=2, btraf=4, bRHIM=3, bMLKL=None, state='unmod') ._br_RIP3(bRHIM=3, state='po4') ._br_TNFR1(blig=None, bDD=5) ._br_TRADD(bDD1=5, bDD2=2) ._br_TRAF(brip=4, bciap=6, zfinger=1) ._br_cIAP(btraf=6) => TNFR1(blig=None, bDD=1) ._br_TRADD(bDD1=1, bDD2=None) + FADD(bDD=1, bDED1=2, bDED2=3) ._br_RIP1(bDD=1, btraf=None, bRHIM=4, bMLKL=None, state='unmod') ._br_RIP3(bRHIM=4, state='po4') ._br_flip_L(bDED=3) ._br_proC8(bDED=2) + CYLD(btraf=1, state='T') ._br_TRAF(brip=None, bciap=2, zfinger=1) ._br_cIAP(btraf=2)  (default)

1097. r1331
   FADD(bDD=None, bDED1=1, bDED2=2) ._br_flip_L(bDED=1) ._br_proC8(bDED=2) + CYLD(btraf=1, state='T') ._br_RIP1(bDD=2, btraf=4, bRHIM=3, bMLKL=None, state='unmod') ._br_RIP3(bRHIM=3, state='po4') ._br_TNFR1(blig=None, bDD=5) ._br_TRADD(bDD1=5, bDD2=2) ._br_TRAF(brip=4, bciap=6, zfinger=1) ._br_cIAP(btraf=6) => TNFR1(blig=None, bDD=1) ._br_TRADD(bDD1=1, bDD2=None) + FADD(bDD=1, bDED1=2, bDED2=3) ._br_RIP1(bDD=1, btraf=None, bRHIM=4, bMLKL=None, state='unmod') ._br_RIP3(bRHIM=4, state='po4') ._br_flip_L(bDED=2) ._br_proC8(bDED=3) + CYLD(btraf=1, state='T') ._br_TRAF(brip=None, bciap=2, zfinger=1) ._br_cIAP(btraf=2)  (default)

1098. r1332
   FADD(bDD=None, bDED1=1, bDED2=2) ._br_proC8(bDED=2) ._br_proC8(bDED=1) + CYLD(btraf=1, state='T') ._br_RIP1(bDD=2, btraf=4, bRHIM=3, bMLKL=None, state='unmod') ._br_RIP3(bRHIM=3, state='po4') ._br_TNFR1(blig=None, bDD=5) ._br_TRADD(bDD1=5, bDD2=2) ._br_TRAF(brip=4, bciap=6, zfinger=1) ._br_cIAP(btraf=6) => TNFR1(blig=None, bDD=1) ._br_TRADD(bDD1=1, bDD2=None) + FADD(bDD=1, bDED1=2, bDED2=3) ._br_RIP1(bDD=1, btraf=None, bRHIM=4, bMLKL=None, state='unmod') ._br_RIP3(bRHIM=4, state='po4') ._br_proC8(bDED=3) ._br_proC8(bDED=2) + CYLD(btraf=1, state='T') ._br_TRAF(brip=None, bciap=2, zfinger=1) ._br_cIAP(btraf=2)  (default)

1099. r1440
   CYLD(btraf=1, state='T') ._br_RIP1(bDD=2, btraf=4, bRHIM=3, bMLKL=None, state='unmod') ._br_RIP3(bRHIM=3, state='po4') ._br_TNFR1(blig=None, bDD=5) ._br_TRADD(bDD1=5, bDD2=2) ._br_TRAF(brip=4, bciap=6, zfinger=1) ._br_cIAP(btraf=6) => CYLD(btraf=1, state='T') ._br_RIP1(bDD=2, btraf=4, bRHIM=3, bMLKL=None, state='po4') ._br_RIP3(bRHIM=3, state='po4') ._br_TNFR1(blig=None, bDD=5) ._br_TRADD(bDD1=5, bDD2=2) ._br_TRAF(brip=4, bciap=6, zfinger=1) ._br_cIAP(btraf=6)  (default)

1100. r1098
   RIP1(bDD=1, btraf=3, bRHIM=2, bMLKL=None, state='po4') ._br_RIP3(bRHIM=2, state='po4') ._br_TNFR1(blig=None, bDD=4) ._br_TRADD(bDD1=4, bDD2=1) ._br_TRAF(brip=3, bciap=5, zfinger=None) ._br_cIAP(btraf=5) + CYLD(btraf=None, state='T') <=> CYLD(btraf=1, state='T') ._br_RIP1(bDD=2, btraf=4, bRHIM=3, bMLKL=None, state='po4') ._br_RIP3(bRHIM=3, state='po4') ._br_TNFR1(blig=None, bDD=5) ._br_TRADD(bDD1=5, bDD2=2) ._br_TRAF(brip=4, bciap=6, zfinger=1) ._br_cIAP(btraf=6)  (default)

1101. r1190
   cIAP(btraf=None) + CYLD(btraf=1, state='T') ._br_RIP1(bDD=2, btraf=4, bRHIM=3, bMLKL=None, state='po4') ._br_RIP3(bRHIM=3, state='po4') ._br_TNFR1(blig=None, bDD=5) ._br_TRADD(bDD1=5, bDD2=2) ._br_TRAF(brip=4, bciap=None, zfinger=1) <=> CYLD(btraf=1, state='T') ._br_RIP1(bDD=2, btraf=4, bRHIM=3, bMLKL=None, state='po4') ._br_RIP3(bRHIM=3, state='po4') ._br_TNFR1(blig=None, bDD=5) ._br_TRADD(bDD1=5, bDD2=2) ._br_TRAF(brip=4, bciap=6, zfinger=1) ._br_cIAP(btraf=6)  (default)

1102. r1381
   FADD(bDD=None, bDED1=None, bDED2=None) + CYLD(btraf=1, state='T') ._br_RIP1(bDD=2, btraf=4, bRHIM=3, bMLKL=None, state='po4') ._br_RIP3(bRHIM=3, state='po4') ._br_TNFR1(blig=None, bDD=5) ._br_TRADD(bDD1=5, bDD2=2) ._br_TRAF(brip=4, bciap=6, zfinger=1) ._br_cIAP(btraf=6) => TNFR1(blig=None, bDD=1) ._br_TRADD(bDD1=1, bDD2=None) + FADD(bDD=1, bDED1=None, bDED2=None) ._br_RIP1(bDD=1, btraf=None, bRHIM=2, bMLKL=None, state='po4') ._br_RIP3(bRHIM=2, state='po4') + CYLD(btraf=1, state='T') ._br_TRAF(brip=None, bciap=2, zfinger=1) ._br_cIAP(btraf=2)  (default)

1103. r1382
   FADD(bDD=None, bDED1=1, bDED2=2) ._br_flip_L(bDED=2) ._br_proC8(bDED=1) + CYLD(btraf=1, state='T') ._br_RIP1(bDD=2, btraf=4, bRHIM=3, bMLKL=None, state='po4') ._br_RIP3(bRHIM=3, state='po4') ._br_TNFR1(blig=None, bDD=5) ._br_TRADD(bDD1=5, bDD2=2) ._br_TRAF(brip=4, bciap=6, zfinger=1) ._br_cIAP(btraf=6) => TNFR1(blig=None, bDD=1) ._br_TRADD(bDD1=1, bDD2=None) + FADD(bDD=1, bDED1=2, bDED2=3) ._br_RIP1(bDD=1, btraf=None, bRHIM=4, bMLKL=None, state='po4') ._br_RIP3(bRHIM=4, state='po4') ._br_flip_L(bDED=3) ._br_proC8(bDED=2) + CYLD(btraf=1, state='T') ._br_TRAF(brip=None, bciap=2, zfinger=1) ._br_cIAP(btraf=2)  (default)

1104. r1383
   FADD(bDD=None, bDED1=1, bDED2=2) ._br_flip_L(bDED=1) ._br_proC8(bDED=2) + CYLD(btraf=1, state='T') ._br_RIP1(bDD=2, btraf=4, bRHIM=3, bMLKL=None, state='po4') ._br_RIP3(bRHIM=3, state='po4') ._br_TNFR1(blig=None, bDD=5) ._br_TRADD(bDD1=5, bDD2=2) ._br_TRAF(brip=4, bciap=6, zfinger=1) ._br_cIAP(btraf=6) => TNFR1(blig=None, bDD=1) ._br_TRADD(bDD1=1, bDD2=None) + FADD(bDD=1, bDED1=2, bDED2=3) ._br_RIP1(bDD=1, btraf=None, bRHIM=4, bMLKL=None, state='po4') ._br_RIP3(bRHIM=4, state='po4') ._br_flip_L(bDED=2) ._br_proC8(bDED=3) + CYLD(btraf=1, state='T') ._br_TRAF(brip=None, bciap=2, zfinger=1) ._br_cIAP(btraf=2)  (default)

1105. r1384
   FADD(bDD=None, bDED1=1, bDED2=2) ._br_proC8(bDED=2) ._br_proC8(bDED=1) + CYLD(btraf=1, state='T') ._br_RIP1(bDD=2, btraf=4, bRHIM=3, bMLKL=None, state='po4') ._br_RIP3(bRHIM=3, state='po4') ._br_TNFR1(blig=None, bDD=5) ._br_TRADD(bDD1=5, bDD2=2) ._br_TRAF(brip=4, bciap=6, zfinger=1) ._br_cIAP(btraf=6) => TNFR1(blig=None, bDD=1) ._br_TRADD(bDD1=1, bDD2=None) + FADD(bDD=1, bDED1=2, bDED2=3) ._br_RIP1(bDD=1, btraf=None, bRHIM=4, bMLKL=None, state='po4') ._br_RIP3(bRHIM=4, state='po4') ._br_proC8(bDED=3) ._br_proC8(bDED=2) + CYLD(btraf=1, state='T') ._br_TRAF(brip=None, bciap=2, zfinger=1) ._br_cIAP(btraf=2)  (default)

1106. r1446
   MLKL(bRHIM=None, state='unmod') + CYLD(btraf=1, state='T') ._br_RIP1(bDD=2, btraf=4, bRHIM=3, bMLKL=None, state='po4') ._br_RIP3(bRHIM=3, state='po4') ._br_TNFR1(blig=None, bDD=5) ._br_TRADD(bDD1=5, bDD2=2) ._br_TRAF(brip=4, bciap=6, zfinger=1) ._br_cIAP(btraf=6) <=> CYLD(btraf=1, state='T') ._br_MLKL(bRHIM=2, state='unmod') ._br_RIP1(bDD=3, btraf=5, bRHIM=4, bMLKL=2, state='po4') ._br_RIP3(bRHIM=4, state='po4') ._br_TNFR1(blig=None, bDD=6) ._br_TRADD(bDD1=6, bDD2=3) ._br_TRAF(brip=5, bciap=7, zfinger=1) ._br_cIAP(btraf=7)  (default)

1107. r1106
   MLKL(bRHIM=1, state='unmod') ._br_RIP1(bDD=2, btraf=4, bRHIM=3, bMLKL=1, state='po4') ._br_RIP3(bRHIM=3, state='po4') ._br_TNFR1(blig=None, bDD=5) ._br_TRADD(bDD1=5, bDD2=2) ._br_TRAF(brip=4, bciap=6, zfinger=None) ._br_cIAP(btraf=6) + CYLD(btraf=None, state='T') <=> CYLD(btraf=1, state='T') ._br_MLKL(bRHIM=2, state='unmod') ._br_RIP1(bDD=3, btraf=5, bRHIM=4, bMLKL=2, state='po4') ._br_RIP3(bRHIM=4, state='po4') ._br_TNFR1(blig=None, bDD=6) ._br_TRADD(bDD1=6, bDD2=3) ._br_TRAF(brip=5, bciap=7, zfinger=1) ._br_cIAP(btraf=7)  (default)

1108. r1195
   cIAP(btraf=None) + CYLD(btraf=1, state='T') ._br_MLKL(bRHIM=2, state='unmod') ._br_RIP1(bDD=3, btraf=5, bRHIM=4, bMLKL=2, state='po4') ._br_RIP3(bRHIM=4, state='po4') ._br_TNFR1(blig=None, bDD=6) ._br_TRADD(bDD1=6, bDD2=3) ._br_TRAF(brip=5, bciap=None, zfinger=1) <=> CYLD(btraf=1, state='T') ._br_MLKL(bRHIM=2, state='unmod') ._br_RIP1(bDD=3, btraf=5, bRHIM=4, bMLKL=2, state='po4') ._br_RIP3(bRHIM=4, state='po4') ._br_TNFR1(blig=None, bDD=6) ._br_TRADD(bDD1=6, bDD2=3) ._br_TRAF(brip=5, bciap=7, zfinger=1) ._br_cIAP(btraf=7)  (default)

1109. r1405
   FADD(bDD=None, bDED1=None, bDED2=None) + CYLD(btraf=1, state='T') ._br_MLKL(bRHIM=2, state='unmod') ._br_RIP1(bDD=3, btraf=5, bRHIM=4, bMLKL=2, state='po4') ._br_RIP3(bRHIM=4, state='po4') ._br_TNFR1(blig=None, bDD=6) ._br_TRADD(bDD1=6, bDD2=3) ._br_TRAF(brip=5, bciap=7, zfinger=1) ._br_cIAP(btraf=7) => TNFR1(blig=None, bDD=1) ._br_TRADD(bDD1=1, bDD2=None) + FADD(bDD=1, bDED1=None, bDED2=None) ._br_MLKL(bRHIM=2, state='unmod') ._br_RIP1(bDD=1, btraf=None, bRHIM=3, bMLKL=2, state='po4') ._br_RIP3(bRHIM=3, state='po4') + CYLD(btraf=1, state='T') ._br_TRAF(brip=None, bciap=2, zfinger=1) ._br_cIAP(btraf=2)  (default)

1110. r1406
   FADD(bDD=None, bDED1=1, bDED2=2) ._br_flip_L(bDED=2) ._br_proC8(bDED=1) + CYLD(btraf=1, state='T') ._br_MLKL(bRHIM=2, state='unmod') ._br_RIP1(bDD=3, btraf=5, bRHIM=4, bMLKL=2, state='po4') ._br_RIP3(bRHIM=4, state='po4') ._br_TNFR1(blig=None, bDD=6) ._br_TRADD(bDD1=6, bDD2=3) ._br_TRAF(brip=5, bciap=7, zfinger=1) ._br_cIAP(btraf=7) => TNFR1(blig=None, bDD=1) ._br_TRADD(bDD1=1, bDD2=None) + FADD(bDD=1, bDED1=2, bDED2=3) ._br_MLKL(bRHIM=4, state='unmod') ._br_RIP1(bDD=1, btraf=None, bRHIM=5, bMLKL=4, state='po4') ._br_RIP3(bRHIM=5, state='po4') ._br_flip_L(bDED=3) ._br_proC8(bDED=2) + CYLD(btraf=1, state='T') ._br_TRAF(brip=None, bciap=2, zfinger=1) ._br_cIAP(btraf=2)  (default)

1111. r1407
   FADD(bDD=None, bDED1=1, bDED2=2) ._br_flip_L(bDED=1) ._br_proC8(bDED=2) + CYLD(btraf=1, state='T') ._br_MLKL(bRHIM=2, state='unmod') ._br_RIP1(bDD=3, btraf=5, bRHIM=4, bMLKL=2, state='po4') ._br_RIP3(bRHIM=4, state='po4') ._br_TNFR1(blig=None, bDD=6) ._br_TRADD(bDD1=6, bDD2=3) ._br_TRAF(brip=5, bciap=7, zfinger=1) ._br_cIAP(btraf=7) => TNFR1(blig=None, bDD=1) ._br_TRADD(bDD1=1, bDD2=None) + FADD(bDD=1, bDED1=2, bDED2=3) ._br_MLKL(bRHIM=4, state='unmod') ._br_RIP1(bDD=1, btraf=None, bRHIM=5, bMLKL=4, state='po4') ._br_RIP3(bRHIM=5, state='po4') ._br_flip_L(bDED=2) ._br_proC8(bDED=3) + CYLD(btraf=1, state='T') ._br_TRAF(brip=None, bciap=2, zfinger=1) ._br_cIAP(btraf=2)  (default)

1112. r1408
   FADD(bDD=None, bDED1=1, bDED2=2) ._br_proC8(bDED=2) ._br_proC8(bDED=1) + CYLD(btraf=1, state='T') ._br_MLKL(bRHIM=2, state='unmod') ._br_RIP1(bDD=3, btraf=5, bRHIM=4, bMLKL=2, state='po4') ._br_RIP3(bRHIM=4, state='po4') ._br_TNFR1(blig=None, bDD=6) ._br_TRADD(bDD1=6, bDD2=3) ._br_TRAF(brip=5, bciap=7, zfinger=1) ._br_cIAP(btraf=7) => TNFR1(blig=None, bDD=1) ._br_TRADD(bDD1=1, bDD2=None) + FADD(bDD=1, bDED1=2, bDED2=3) ._br_MLKL(bRHIM=4, state='unmod') ._br_RIP1(bDD=1, btraf=None, bRHIM=5, bMLKL=4, state='po4') ._br_RIP3(bRHIM=5, state='po4') ._br_proC8(bDED=3) ._br_proC8(bDED=2) + CYLD(btraf=1, state='T') ._br_TRAF(brip=None, bciap=2, zfinger=1) ._br_cIAP(btraf=2)  (default)

1113. r1452
   CYLD(btraf=1, state='T') ._br_MLKL(bRHIM=2, state='unmod') ._br_RIP1(bDD=3, btraf=5, bRHIM=4, bMLKL=2, state='po4') ._br_RIP3(bRHIM=4, state='po4') ._br_TNFR1(blig=None, bDD=6) ._br_TRADD(bDD1=6, bDD2=3) ._br_TRAF(brip=5, bciap=7, zfinger=1) ._br_cIAP(btraf=7) => MLKL(bRHIM=None, state='active') + CYLD(btraf=1, state='T') ._br_RIP1(bDD=2, btraf=4, bRHIM=3, bMLKL=None, state='po4') ._br_RIP3(bRHIM=3, state='po4') ._br_TNFR1(blig=None, bDD=5) ._br_TRADD(bDD1=5, bDD2=2) ._br_TRAF(brip=4, bciap=6, zfinger=1) ._br_cIAP(btraf=6)  (default)

1114. r1257
   FADD(bDD=None, bDED1=None, bDED2=None) + CYLD(btraf=1, state='T') ._br_RIP1(bDD=2, btraf=3, bRHIM=None, bMLKL=None, state='unmod') ._br_TNFR1(blig=None, bDD=4) ._br_TRADD(bDD1=4, bDD2=2) ._br_TRAF(brip=3, bciap=None, zfinger=1) => TNFR1(blig=None, bDD=1) ._br_TRADD(bDD1=1, bDD2=None) + FADD(bDD=1, bDED1=None, bDED2=None) ._br_RIP1(bDD=1, btraf=None, bRHIM=None, bMLKL=None, state='unmod') + CYLD(btraf=1, state='T') ._br_TRAF(brip=None, bciap=None, zfinger=1)  (default)

1115. r1258
   FADD(bDD=None, bDED1=1, bDED2=2) ._br_flip_L(bDED=2) ._br_proC8(bDED=1) + CYLD(btraf=1, state='T') ._br_RIP1(bDD=2, btraf=3, bRHIM=None, bMLKL=None, state='unmod') ._br_TNFR1(blig=None, bDD=4) ._br_TRADD(bDD1=4, bDD2=2) ._br_TRAF(brip=3, bciap=None, zfinger=1) => TNFR1(blig=None, bDD=1) ._br_TRADD(bDD1=1, bDD2=None) + FADD(bDD=1, bDED1=2, bDED2=3) ._br_RIP1(bDD=1, btraf=None, bRHIM=None, bMLKL=None, state='unmod') ._br_flip_L(bDED=3) ._br_proC8(bDED=2) + CYLD(btraf=1, state='T') ._br_TRAF(brip=None, bciap=None, zfinger=1)  (default)

1116. r1259
   FADD(bDD=None, bDED1=1, bDED2=2) ._br_flip_L(bDED=1) ._br_proC8(bDED=2) + CYLD(btraf=1, state='T') ._br_RIP1(bDD=2, btraf=3, bRHIM=None, bMLKL=None, state='unmod') ._br_TNFR1(blig=None, bDD=4) ._br_TRADD(bDD1=4, bDD2=2) ._br_TRAF(brip=3, bciap=None, zfinger=1) => TNFR1(blig=None, bDD=1) ._br_TRADD(bDD1=1, bDD2=None) + FADD(bDD=1, bDED1=2, bDED2=3) ._br_RIP1(bDD=1, btraf=None, bRHIM=None, bMLKL=None, state='unmod') ._br_flip_L(bDED=2) ._br_proC8(bDED=3) + CYLD(btraf=1, state='T') ._br_TRAF(brip=None, bciap=None, zfinger=1)  (default)

1117. r1260
   FADD(bDD=None, bDED1=1, bDED2=2) ._br_proC8(bDED=2) ._br_proC8(bDED=1) + CYLD(btraf=1, state='T') ._br_RIP1(bDD=2, btraf=3, bRHIM=None, bMLKL=None, state='unmod') ._br_TNFR1(blig=None, bDD=4) ._br_TRADD(bDD1=4, bDD2=2) ._br_TRAF(brip=3, bciap=None, zfinger=1) => TNFR1(blig=None, bDD=1) ._br_TRADD(bDD1=1, bDD2=None) + FADD(bDD=1, bDED1=2, bDED2=3) ._br_RIP1(bDD=1, btraf=None, bRHIM=None, bMLKL=None, state='unmod') ._br_proC8(bDED=3) ._br_proC8(bDED=2) + CYLD(btraf=1, state='T') ._br_TRAF(brip=None, bciap=None, zfinger=1)  (default)

1118. r1427
   RIP3(bRHIM=None, state='unmod') + CYLD(btraf=1, state='T') ._br_RIP1(bDD=2, btraf=3, bRHIM=None, bMLKL=None, state='unmod') ._br_TNFR1(blig=None, bDD=4) ._br_TRADD(bDD1=4, bDD2=2) ._br_TRAF(brip=3, bciap=None, zfinger=1) <=> CYLD(btraf=1, state='T') ._br_RIP1(bDD=2, btraf=4, bRHIM=3, bMLKL=None, state='unmod') ._br_RIP3(bRHIM=3, state='unmod') ._br_TNFR1(blig=None, bDD=5) ._br_TRADD(bDD1=5, bDD2=2) ._br_TRAF(brip=4, bciap=None, zfinger=1)  (default)

1119. r1070
   RIP1(bDD=1, btraf=3, bRHIM=2, bMLKL=None, state='unmod') ._br_RIP3(bRHIM=2, state='unmod') ._br_TNFR1(blig=None, bDD=4) ._br_TRADD(bDD1=4, bDD2=1) ._br_TRAF(brip=3, bciap=None, zfinger=None) + CYLD(btraf=None, state='T') <=> CYLD(btraf=1, state='T') ._br_RIP1(bDD=2, btraf=4, bRHIM=3, bMLKL=None, state='unmod') ._br_RIP3(bRHIM=3, state='unmod') ._br_TNFR1(blig=None, bDD=5) ._br_TRADD(bDD1=5, bDD2=2) ._br_TRAF(brip=4, bciap=None, zfinger=1)  (default)

1120. r1293
   FADD(bDD=None, bDED1=None, bDED2=None) + CYLD(btraf=1, state='T') ._br_RIP1(bDD=2, btraf=4, bRHIM=3, bMLKL=None, state='unmod') ._br_RIP3(bRHIM=3, state='unmod') ._br_TNFR1(blig=None, bDD=5) ._br_TRADD(bDD1=5, bDD2=2) ._br_TRAF(brip=4, bciap=None, zfinger=1) => TNFR1(blig=None, bDD=1) ._br_TRADD(bDD1=1, bDD2=None) + FADD(bDD=1, bDED1=None, bDED2=None) ._br_RIP1(bDD=1, btraf=None, bRHIM=2, bMLKL=None, state='unmod') ._br_RIP3(bRHIM=2, state='unmod') + CYLD(btraf=1, state='T') ._br_TRAF(brip=None, bciap=None, zfinger=1)  (default)

1121. r1294
   FADD(bDD=None, bDED1=1, bDED2=2) ._br_flip_L(bDED=2) ._br_proC8(bDED=1) + CYLD(btraf=1, state='T') ._br_RIP1(bDD=2, btraf=4, bRHIM=3, bMLKL=None, state='unmod') ._br_RIP3(bRHIM=3, state='unmod') ._br_TNFR1(blig=None, bDD=5) ._br_TRADD(bDD1=5, bDD2=2) ._br_TRAF(brip=4, bciap=None, zfinger=1) => TNFR1(blig=None, bDD=1) ._br_TRADD(bDD1=1, bDD2=None) + FADD(bDD=1, bDED1=2, bDED2=3) ._br_RIP1(bDD=1, btraf=None, bRHIM=4, bMLKL=None, state='unmod') ._br_RIP3(bRHIM=4, state='unmod') ._br_flip_L(bDED=3) ._br_proC8(bDED=2) + CYLD(btraf=1, state='T') ._br_TRAF(brip=None, bciap=None, zfinger=1)  (default)

1122. r1295
   FADD(bDD=None, bDED1=1, bDED2=2) ._br_flip_L(bDED=1) ._br_proC8(bDED=2) + CYLD(btraf=1, state='T') ._br_RIP1(bDD=2, btraf=4, bRHIM=3, bMLKL=None, state='unmod') ._br_RIP3(bRHIM=3, state='unmod') ._br_TNFR1(blig=None, bDD=5) ._br_TRADD(bDD1=5, bDD2=2) ._br_TRAF(brip=4, bciap=None, zfinger=1) => TNFR1(blig=None, bDD=1) ._br_TRADD(bDD1=1, bDD2=None) + FADD(bDD=1, bDED1=2, bDED2=3) ._br_RIP1(bDD=1, btraf=None, bRHIM=4, bMLKL=None, state='unmod') ._br_RIP3(bRHIM=4, state='unmod') ._br_flip_L(bDED=2) ._br_proC8(bDED=3) + CYLD(btraf=1, state='T') ._br_TRAF(brip=None, bciap=None, zfinger=1)  (default)

1123. r1296
   FADD(bDD=None, bDED1=1, bDED2=2) ._br_proC8(bDED=2) ._br_proC8(bDED=1) + CYLD(btraf=1, state='T') ._br_RIP1(bDD=2, btraf=4, bRHIM=3, bMLKL=None, state='unmod') ._br_RIP3(bRHIM=3, state='unmod') ._br_TNFR1(blig=None, bDD=5) ._br_TRADD(bDD1=5, bDD2=2) ._br_TRAF(brip=4, bciap=None, zfinger=1) => TNFR1(blig=None, bDD=1) ._br_TRADD(bDD1=1, bDD2=None) + FADD(bDD=1, bDED1=2, bDED2=3) ._br_RIP1(bDD=1, btraf=None, bRHIM=4, bMLKL=None, state='unmod') ._br_RIP3(bRHIM=4, state='unmod') ._br_proC8(bDED=3) ._br_proC8(bDED=2) + CYLD(btraf=1, state='T') ._br_TRAF(brip=None, bciap=None, zfinger=1)  (default)

1124. r1433
   CYLD(btraf=1, state='T') ._br_RIP1(bDD=2, btraf=4, bRHIM=3, bMLKL=None, state='unmod') ._br_RIP3(bRHIM=3, state='unmod') ._br_TNFR1(blig=None, bDD=5) ._br_TRADD(bDD1=5, bDD2=2) ._br_TRAF(brip=4, bciap=None, zfinger=1) => CYLD(btraf=1, state='T') ._br_RIP1(bDD=2, btraf=4, bRHIM=3, bMLKL=None, state='unmod') ._br_RIP3(bRHIM=3, state='po4') ._br_TNFR1(blig=None, bDD=5) ._br_TRADD(bDD1=5, bDD2=2) ._br_TRAF(brip=4, bciap=None, zfinger=1)  (default)

1125. r1082
   RIP1(bDD=1, btraf=3, bRHIM=2, bMLKL=None, state='unmod') ._br_RIP3(bRHIM=2, state='po4') ._br_TNFR1(blig=None, bDD=4) ._br_TRADD(bDD1=4, bDD2=1) ._br_TRAF(brip=3, bciap=None, zfinger=None) + CYLD(btraf=None, state='T') <=> CYLD(btraf=1, state='T') ._br_RIP1(bDD=2, btraf=4, bRHIM=3, bMLKL=None, state='unmod') ._br_RIP3(bRHIM=3, state='po4') ._br_TNFR1(blig=None, bDD=5) ._br_TRADD(bDD1=5, bDD2=2) ._br_TRAF(brip=4, bciap=None, zfinger=1)  (default)

1126. r1325
   FADD(bDD=None, bDED1=None, bDED2=None) + CYLD(btraf=1, state='T') ._br_RIP1(bDD=2, btraf=4, bRHIM=3, bMLKL=None, state='unmod') ._br_RIP3(bRHIM=3, state='po4') ._br_TNFR1(blig=None, bDD=5) ._br_TRADD(bDD1=5, bDD2=2) ._br_TRAF(brip=4, bciap=None, zfinger=1) => TNFR1(blig=None, bDD=1) ._br_TRADD(bDD1=1, bDD2=None) + FADD(bDD=1, bDED1=None, bDED2=None) ._br_RIP1(bDD=1, btraf=None, bRHIM=2, bMLKL=None, state='unmod') ._br_RIP3(bRHIM=2, state='po4') + CYLD(btraf=1, state='T') ._br_TRAF(brip=None, bciap=None, zfinger=1)  (default)

1127. r1326
   FADD(bDD=None, bDED1=1, bDED2=2) ._br_flip_L(bDED=2) ._br_proC8(bDED=1) + CYLD(btraf=1, state='T') ._br_RIP1(bDD=2, btraf=4, bRHIM=3, bMLKL=None, state='unmod') ._br_RIP3(bRHIM=3, state='po4') ._br_TNFR1(blig=None, bDD=5) ._br_TRADD(bDD1=5, bDD2=2) ._br_TRAF(brip=4, bciap=None, zfinger=1) => TNFR1(blig=None, bDD=1) ._br_TRADD(bDD1=1, bDD2=None) + FADD(bDD=1, bDED1=2, bDED2=3) ._br_RIP1(bDD=1, btraf=None, bRHIM=4, bMLKL=None, state='unmod') ._br_RIP3(bRHIM=4, state='po4') ._br_flip_L(bDED=3) ._br_proC8(bDED=2) + CYLD(btraf=1, state='T') ._br_TRAF(brip=None, bciap=None, zfinger=1)  (default)

1128. r1327
   FADD(bDD=None, bDED1=1, bDED2=2) ._br_flip_L(bDED=1) ._br_proC8(bDED=2) + CYLD(btraf=1, state='T') ._br_RIP1(bDD=2, btraf=4, bRHIM=3, bMLKL=None, state='unmod') ._br_RIP3(bRHIM=3, state='po4') ._br_TNFR1(blig=None, bDD=5) ._br_TRADD(bDD1=5, bDD2=2) ._br_TRAF(brip=4, bciap=None, zfinger=1) => TNFR1(blig=None, bDD=1) ._br_TRADD(bDD1=1, bDD2=None) + FADD(bDD=1, bDED1=2, bDED2=3) ._br_RIP1(bDD=1, btraf=None, bRHIM=4, bMLKL=None, state='unmod') ._br_RIP3(bRHIM=4, state='po4') ._br_flip_L(bDED=2) ._br_proC8(bDED=3) + CYLD(btraf=1, state='T') ._br_TRAF(brip=None, bciap=None, zfinger=1)  (default)

1129. r1328
   FADD(bDD=None, bDED1=1, bDED2=2) ._br_proC8(bDED=2) ._br_proC8(bDED=1) + CYLD(btraf=1, state='T') ._br_RIP1(bDD=2, btraf=4, bRHIM=3, bMLKL=None, state='unmod') ._br_RIP3(bRHIM=3, state='po4') ._br_TNFR1(blig=None, bDD=5) ._br_TRADD(bDD1=5, bDD2=2) ._br_TRAF(brip=4, bciap=None, zfinger=1) => TNFR1(blig=None, bDD=1) ._br_TRADD(bDD1=1, bDD2=None) + FADD(bDD=1, bDED1=2, bDED2=3) ._br_RIP1(bDD=1, btraf=None, bRHIM=4, bMLKL=None, state='unmod') ._br_RIP3(bRHIM=4, state='po4') ._br_proC8(bDED=3) ._br_proC8(bDED=2) + CYLD(btraf=1, state='T') ._br_TRAF(brip=None, bciap=None, zfinger=1)  (default)

1130. r1439
   CYLD(btraf=1, state='T') ._br_RIP1(bDD=2, btraf=4, bRHIM=3, bMLKL=None, state='unmod') ._br_RIP3(bRHIM=3, state='po4') ._br_TNFR1(blig=None, bDD=5) ._br_TRADD(bDD1=5, bDD2=2) ._br_TRAF(brip=4, bciap=None, zfinger=1) => CYLD(btraf=1, state='T') ._br_RIP1(bDD=2, btraf=4, bRHIM=3, bMLKL=None, state='po4') ._br_RIP3(bRHIM=3, state='po4') ._br_TNFR1(blig=None, bDD=5) ._br_TRADD(bDD1=5, bDD2=2) ._br_TRAF(brip=4, bciap=None, zfinger=1)  (default)

1131. r1097
   RIP1(bDD=1, btraf=3, bRHIM=2, bMLKL=None, state='po4') ._br_RIP3(bRHIM=2, state='po4') ._br_TNFR1(blig=None, bDD=4) ._br_TRADD(bDD1=4, bDD2=1) ._br_TRAF(brip=3, bciap=None, zfinger=None) + CYLD(btraf=None, state='T') <=> CYLD(btraf=1, state='T') ._br_RIP1(bDD=2, btraf=4, bRHIM=3, bMLKL=None, state='po4') ._br_RIP3(bRHIM=3, state='po4') ._br_TNFR1(blig=None, bDD=5) ._br_TRADD(bDD1=5, bDD2=2) ._br_TRAF(brip=4, bciap=None, zfinger=1)  (default)

1132. r1377
   FADD(bDD=None, bDED1=None, bDED2=None) + CYLD(btraf=1, state='T') ._br_RIP1(bDD=2, btraf=4, bRHIM=3, bMLKL=None, state='po4') ._br_RIP3(bRHIM=3, state='po4') ._br_TNFR1(blig=None, bDD=5) ._br_TRADD(bDD1=5, bDD2=2) ._br_TRAF(brip=4, bciap=None, zfinger=1) => TNFR1(blig=None, bDD=1) ._br_TRADD(bDD1=1, bDD2=None) + FADD(bDD=1, bDED1=None, bDED2=None) ._br_RIP1(bDD=1, btraf=None, bRHIM=2, bMLKL=None, state='po4') ._br_RIP3(bRHIM=2, state='po4') + CYLD(btraf=1, state='T') ._br_TRAF(brip=None, bciap=None, zfinger=1)  (default)

1133. r1378
   FADD(bDD=None, bDED1=1, bDED2=2) ._br_flip_L(bDED=2) ._br_proC8(bDED=1) + CYLD(btraf=1, state='T') ._br_RIP1(bDD=2, btraf=4, bRHIM=3, bMLKL=None, state='po4') ._br_RIP3(bRHIM=3, state='po4') ._br_TNFR1(blig=None, bDD=5) ._br_TRADD(bDD1=5, bDD2=2) ._br_TRAF(brip=4, bciap=None, zfinger=1) => TNFR1(blig=None, bDD=1) ._br_TRADD(bDD1=1, bDD2=None) + FADD(bDD=1, bDED1=2, bDED2=3) ._br_RIP1(bDD=1, btraf=None, bRHIM=4, bMLKL=None, state='po4') ._br_RIP3(bRHIM=4, state='po4') ._br_flip_L(bDED=3) ._br_proC8(bDED=2) + CYLD(btraf=1, state='T') ._br_TRAF(brip=None, bciap=None, zfinger=1)  (default)

1134. r1379
   FADD(bDD=None, bDED1=1, bDED2=2) ._br_flip_L(bDED=1) ._br_proC8(bDED=2) + CYLD(btraf=1, state='T') ._br_RIP1(bDD=2, btraf=4, bRHIM=3, bMLKL=None, state='po4') ._br_RIP3(bRHIM=3, state='po4') ._br_TNFR1(blig=None, bDD=5) ._br_TRADD(bDD1=5, bDD2=2) ._br_TRAF(brip=4, bciap=None, zfinger=1) => TNFR1(blig=None, bDD=1) ._br_TRADD(bDD1=1, bDD2=None) + FADD(bDD=1, bDED1=2, bDED2=3) ._br_RIP1(bDD=1, btraf=None, bRHIM=4, bMLKL=None, state='po4') ._br_RIP3(bRHIM=4, state='po4') ._br_flip_L(bDED=2) ._br_proC8(bDED=3) + CYLD(btraf=1, state='T') ._br_TRAF(brip=None, bciap=None, zfinger=1)  (default)

1135. r1380
   FADD(bDD=None, bDED1=1, bDED2=2) ._br_proC8(bDED=2) ._br_proC8(bDED=1) + CYLD(btraf=1, state='T') ._br_RIP1(bDD=2, btraf=4, bRHIM=3, bMLKL=None, state='po4') ._br_RIP3(bRHIM=3, state='po4') ._br_TNFR1(blig=None, bDD=5) ._br_TRADD(bDD1=5, bDD2=2) ._br_TRAF(brip=4, bciap=None, zfinger=1) => TNFR1(blig=None, bDD=1) ._br_TRADD(bDD1=1, bDD2=None) + FADD(bDD=1, bDED1=2, bDED2=3) ._br_RIP1(bDD=1, btraf=None, bRHIM=4, bMLKL=None, state='po4') ._br_RIP3(bRHIM=4, state='po4') ._br_proC8(bDED=3) ._br_proC8(bDED=2) + CYLD(btraf=1, state='T') ._br_TRAF(brip=None, bciap=None, zfinger=1)  (default)

1136. r1445
   MLKL(bRHIM=None, state='unmod') + CYLD(btraf=1, state='T') ._br_RIP1(bDD=2, btraf=4, bRHIM=3, bMLKL=None, state='po4') ._br_RIP3(bRHIM=3, state='po4') ._br_TNFR1(blig=None, bDD=5) ._br_TRADD(bDD1=5, bDD2=2) ._br_TRAF(brip=4, bciap=None, zfinger=1) <=> CYLD(btraf=1, state='T') ._br_MLKL(bRHIM=2, state='unmod') ._br_RIP1(bDD=3, btraf=5, bRHIM=4, bMLKL=2, state='po4') ._br_RIP3(bRHIM=4, state='po4') ._br_TNFR1(blig=None, bDD=6) ._br_TRADD(bDD1=6, bDD2=3) ._br_TRAF(brip=5, bciap=None, zfinger=1)  (default)

1137. r1105
   MLKL(bRHIM=1, state='unmod') ._br_RIP1(bDD=2, btraf=4, bRHIM=3, bMLKL=1, state='po4') ._br_RIP3(bRHIM=3, state='po4') ._br_TNFR1(blig=None, bDD=5) ._br_TRADD(bDD1=5, bDD2=2) ._br_TRAF(brip=4, bciap=None, zfinger=None) + CYLD(btraf=None, state='T') <=> CYLD(btraf=1, state='T') ._br_MLKL(bRHIM=2, state='unmod') ._br_RIP1(bDD=3, btraf=5, bRHIM=4, bMLKL=2, state='po4') ._br_RIP3(bRHIM=4, state='po4') ._br_TNFR1(blig=None, bDD=6) ._br_TRADD(bDD1=6, bDD2=3) ._br_TRAF(brip=5, bciap=None, zfinger=1)  (default)

1138. r1401
   FADD(bDD=None, bDED1=None, bDED2=None) + CYLD(btraf=1, state='T') ._br_MLKL(bRHIM=2, state='unmod') ._br_RIP1(bDD=3, btraf=5, bRHIM=4, bMLKL=2, state='po4') ._br_RIP3(bRHIM=4, state='po4') ._br_TNFR1(blig=None, bDD=6) ._br_TRADD(bDD1=6, bDD2=3) ._br_TRAF(brip=5, bciap=None, zfinger=1) => TNFR1(blig=None, bDD=1) ._br_TRADD(bDD1=1, bDD2=None) + FADD(bDD=1, bDED1=None, bDED2=None) ._br_MLKL(bRHIM=2, state='unmod') ._br_RIP1(bDD=1, btraf=None, bRHIM=3, bMLKL=2, state='po4') ._br_RIP3(bRHIM=3, state='po4') + CYLD(btraf=1, state='T') ._br_TRAF(brip=None, bciap=None, zfinger=1)  (default)

1139. r1402
   FADD(bDD=None, bDED1=1, bDED2=2) ._br_flip_L(bDED=2) ._br_proC8(bDED=1) + CYLD(btraf=1, state='T') ._br_MLKL(bRHIM=2, state='unmod') ._br_RIP1(bDD=3, btraf=5, bRHIM=4, bMLKL=2, state='po4') ._br_RIP3(bRHIM=4, state='po4') ._br_TNFR1(blig=None, bDD=6) ._br_TRADD(bDD1=6, bDD2=3) ._br_TRAF(brip=5, bciap=None, zfinger=1) => TNFR1(blig=None, bDD=1) ._br_TRADD(bDD1=1, bDD2=None) + FADD(bDD=1, bDED1=2, bDED2=3) ._br_MLKL(bRHIM=4, state='unmod') ._br_RIP1(bDD=1, btraf=None, bRHIM=5, bMLKL=4, state='po4') ._br_RIP3(bRHIM=5, state='po4') ._br_flip_L(bDED=3) ._br_proC8(bDED=2) + CYLD(btraf=1, state='T') ._br_TRAF(brip=None, bciap=None, zfinger=1)  (default)

1140. r1403
   FADD(bDD=None, bDED1=1, bDED2=2) ._br_flip_L(bDED=1) ._br_proC8(bDED=2) + CYLD(btraf=1, state='T') ._br_MLKL(bRHIM=2, state='unmod') ._br_RIP1(bDD=3, btraf=5, bRHIM=4, bMLKL=2, state='po4') ._br_RIP3(bRHIM=4, state='po4') ._br_TNFR1(blig=None, bDD=6) ._br_TRADD(bDD1=6, bDD2=3) ._br_TRAF(brip=5, bciap=None, zfinger=1) => TNFR1(blig=None, bDD=1) ._br_TRADD(bDD1=1, bDD2=None) + FADD(bDD=1, bDED1=2, bDED2=3) ._br_MLKL(bRHIM=4, state='unmod') ._br_RIP1(bDD=1, btraf=None, bRHIM=5, bMLKL=4, state='po4') ._br_RIP3(bRHIM=5, state='po4') ._br_flip_L(bDED=2) ._br_proC8(bDED=3) + CYLD(btraf=1, state='T') ._br_TRAF(brip=None, bciap=None, zfinger=1)  (default)

1141. r1404
   FADD(bDD=None, bDED1=1, bDED2=2) ._br_proC8(bDED=2) ._br_proC8(bDED=1) + CYLD(btraf=1, state='T') ._br_MLKL(bRHIM=2, state='unmod') ._br_RIP1(bDD=3, btraf=5, bRHIM=4, bMLKL=2, state='po4') ._br_RIP3(bRHIM=4, state='po4') ._br_TNFR1(blig=None, bDD=6) ._br_TRADD(bDD1=6, bDD2=3) ._br_TRAF(brip=5, bciap=None, zfinger=1) => TNFR1(blig=None, bDD=1) ._br_TRADD(bDD1=1, bDD2=None) + FADD(bDD=1, bDED1=2, bDED2=3) ._br_MLKL(bRHIM=4, state='unmod') ._br_RIP1(bDD=1, btraf=None, bRHIM=5, bMLKL=4, state='po4') ._br_RIP3(bRHIM=5, state='po4') ._br_proC8(bDED=3) ._br_proC8(bDED=2) + CYLD(btraf=1, state='T') ._br_TRAF(brip=None, bciap=None, zfinger=1)  (default)

1142. r1451
   CYLD(btraf=1, state='T') ._br_MLKL(bRHIM=2, state='unmod') ._br_RIP1(bDD=3, btraf=5, bRHIM=4, bMLKL=2, state='po4') ._br_RIP3(bRHIM=4, state='po4') ._br_TNFR1(blig=None, bDD=6) ._br_TRADD(bDD1=6, bDD2=3) ._br_TRAF(brip=5, bciap=None, zfinger=1) => MLKL(bRHIM=None, state='active') + CYLD(btraf=1, state='T') ._br_RIP1(bDD=2, btraf=4, bRHIM=3, bMLKL=None, state='po4') ._br_RIP3(bRHIM=3, state='po4') ._br_TNFR1(blig=None, bDD=5) ._br_TRADD(bDD1=5, bDD2=2) ._br_TRAF(brip=4, bciap=None, zfinger=1)  (default)

1143. r1066
   RIP1(bDD=1, btraf=2, bRHIM=None, bMLKL=None, state='unmod') ._br_TRADD(bDD1=None, bDD2=1) ._br_TRAF(brip=2, bciap=None, zfinger=None) + CYLD(btraf=None, state='T') <=> CYLD(btraf=1, state='T') ._br_RIP1(bDD=2, btraf=3, bRHIM=None, bMLKL=None, state='unmod') ._br_TRADD(bDD1=None, bDD2=2) ._br_TRAF(brip=3, bciap=None, zfinger=1)  (default)

1144. r1175
   cIAP(btraf=None) + CYLD(btraf=1, state='T') ._br_RIP1(bDD=2, btraf=3, bRHIM=None, bMLKL=None, state='unmod') ._br_TRADD(bDD1=None, bDD2=2) ._br_TRAF(brip=3, bciap=None, zfinger=1) <=> CYLD(btraf=1, state='T') ._br_RIP1(bDD=2, btraf=3, bRHIM=None, bMLKL=None, state='unmod') ._br_TRADD(bDD1=None, bDD2=2) ._br_TRAF(brip=3, bciap=4, zfinger=1) ._br_cIAP(btraf=4)  (default)

1145. r1067
   RIP1(bDD=1, btraf=2, bRHIM=None, bMLKL=None, state='unmod') ._br_TRADD(bDD1=None, bDD2=1) ._br_TRAF(brip=2, bciap=3, zfinger=None) ._br_cIAP(btraf=3) + CYLD(btraf=None, state='T') <=> CYLD(btraf=1, state='T') ._br_RIP1(bDD=2, btraf=3, bRHIM=None, bMLKL=None, state='unmod') ._br_TRADD(bDD1=None, bDD2=2) ._br_TRAF(brip=3, bciap=4, zfinger=1) ._br_cIAP(btraf=4)  (default)

1146. r1430
   RIP3(bRHIM=None, state='unmod') + CYLD(btraf=1, state='T') ._br_RIP1(bDD=2, btraf=3, bRHIM=None, bMLKL=None, state='unmod') ._br_TRADD(bDD1=None, bDD2=2) ._br_TRAF(brip=3, bciap=4, zfinger=1) ._br_cIAP(btraf=4) <=> CYLD(btraf=1, state='T') ._br_RIP1(bDD=2, btraf=4, bRHIM=3, bMLKL=None, state='unmod') ._br_RIP3(bRHIM=3, state='unmod') ._br_TRADD(bDD1=None, bDD2=2) ._br_TRAF(brip=4, bciap=5, zfinger=1) ._br_cIAP(btraf=5)  (default)

1147. r1081
   RIP1(bDD=1, btraf=3, bRHIM=2, bMLKL=None, state='unmod') ._br_RIP3(bRHIM=2, state='unmod') ._br_TRADD(bDD1=None, bDD2=1) ._br_TRAF(brip=3, bciap=4, zfinger=None) ._br_cIAP(btraf=4) + CYLD(btraf=None, state='T') <=> CYLD(btraf=1, state='T') ._br_RIP1(bDD=2, btraf=4, bRHIM=3, bMLKL=None, state='unmod') ._br_RIP3(bRHIM=3, state='unmod') ._br_TRADD(bDD1=None, bDD2=2) ._br_TRAF(brip=4, bciap=5, zfinger=1) ._br_cIAP(btraf=5)  (default)

1148. r1181
   cIAP(btraf=None) + CYLD(btraf=1, state='T') ._br_RIP1(bDD=2, btraf=4, bRHIM=3, bMLKL=None, state='unmod') ._br_RIP3(bRHIM=3, state='unmod') ._br_TRADD(bDD1=None, bDD2=2) ._br_TRAF(brip=4, bciap=None, zfinger=1) <=> CYLD(btraf=1, state='T') ._br_RIP1(bDD=2, btraf=4, bRHIM=3, bMLKL=None, state='unmod') ._br_RIP3(bRHIM=3, state='unmod') ._br_TRADD(bDD1=None, bDD2=2) ._br_TRAF(brip=4, bciap=5, zfinger=1) ._br_cIAP(btraf=5)  (default)

1149. r1436
   CYLD(btraf=1, state='T') ._br_RIP1(bDD=2, btraf=4, bRHIM=3, bMLKL=None, state='unmod') ._br_RIP3(bRHIM=3, state='unmod') ._br_TRADD(bDD1=None, bDD2=2) ._br_TRAF(brip=4, bciap=5, zfinger=1) ._br_cIAP(btraf=5) => CYLD(btraf=1, state='T') ._br_RIP1(bDD=2, btraf=4, bRHIM=3, bMLKL=None, state='unmod') ._br_RIP3(bRHIM=3, state='po4') ._br_TRADD(bDD1=None, bDD2=2) ._br_TRAF(brip=4, bciap=5, zfinger=1) ._br_cIAP(btraf=5)  (default)

1150. r1091
   RIP1(bDD=1, btraf=3, bRHIM=2, bMLKL=None, state='unmod') ._br_RIP3(bRHIM=2, state='po4') ._br_TRADD(bDD1=None, bDD2=1) ._br_TRAF(brip=3, bciap=4, zfinger=None) ._br_cIAP(btraf=4) + CYLD(btraf=None, state='T') <=> CYLD(btraf=1, state='T') ._br_RIP1(bDD=2, btraf=4, bRHIM=3, bMLKL=None, state='unmod') ._br_RIP3(bRHIM=3, state='po4') ._br_TRADD(bDD1=None, bDD2=2) ._br_TRAF(brip=4, bciap=5, zfinger=1) ._br_cIAP(btraf=5)  (default)

1151. r1186
   cIAP(btraf=None) + CYLD(btraf=1, state='T') ._br_RIP1(bDD=2, btraf=4, bRHIM=3, bMLKL=None, state='unmod') ._br_RIP3(bRHIM=3, state='po4') ._br_TRADD(bDD1=None, bDD2=2) ._br_TRAF(brip=4, bciap=None, zfinger=1) <=> CYLD(btraf=1, state='T') ._br_RIP1(bDD=2, btraf=4, bRHIM=3, bMLKL=None, state='unmod') ._br_RIP3(bRHIM=3, state='po4') ._br_TRADD(bDD1=None, bDD2=2) ._br_TRAF(brip=4, bciap=5, zfinger=1) ._br_cIAP(btraf=5)  (default)

1152. r1442
   CYLD(btraf=1, state='T') ._br_RIP1(bDD=2, btraf=4, bRHIM=3, bMLKL=None, state='unmod') ._br_RIP3(bRHIM=3, state='po4') ._br_TRADD(bDD1=None, bDD2=2) ._br_TRAF(brip=4, bciap=5, zfinger=1) ._br_cIAP(btraf=5) => CYLD(btraf=1, state='T') ._br_RIP1(bDD=2, btraf=4, bRHIM=3, bMLKL=None, state='po4') ._br_RIP3(bRHIM=3, state='po4') ._br_TRADD(bDD1=None, bDD2=2) ._br_TRAF(brip=4, bciap=5, zfinger=1) ._br_cIAP(btraf=5)  (default)